2-Oxocarboxylic acid metabolism - Bacillus thuringiensis YWC2-8
KEGG pathway bthy01210
Organism: Bacillus thuringiensis YWC2-8 (Prokaryotes > Bacteria > Bacilli > Bacillus)
The steps and any description are KEGG's general ones. This genome's genes are matched to them by orthology.
Only part of this genome's gene assignments is listed here.
Class: Pathway map

2-Oxocarboxylic acids, also called 2-oxo acids and alpha-keto acids, are the most elementary set of metabolites that includes pyruvate (2-oxopropanoate), 2-oxobutanoate, oxaloacetate (2-oxosuccinate) and 2-oxoglutarate. This diagram illustrates the architecture of chain extension and modification reaction modules for 2-oxocarboxylic acids. The chain extension module RM001 is a tricarboxylic pathway where acetyl-CoA derived carbon is used to extend the chain length by one. The chain modification modules RM002 (including RM032) and RM033, together with a reductive amination step (RC00006 or RC00036), generate basic and branched-chain amino acids, respectively. The modification module RM030 is used in the biosynthesis of glucosinolates, a class of plant secondary metabolites, for conversion to oxime followed by addition of thio-glucose moiety. Furthermore, the chain extension from 2-oxoadipate to 2-oxosuberate is followed by coenzyme B biosynthesis in methonogenic archaea.

Valine/isoleucine biosynthesis, pyruvate => valine / 2-oxobutanoate => isoleucine (module M00019, complete in this genome):
1) Pyruvate => (S)-2-Acetolactate. (S)-2-Acetolactate + CO2 <=> 2 Pyruvate (R00226, EC 2.2.1.6). Catalysed by acetolactate synthase I/II/III large subunit: AQ980_20865, AQ980_22820, AQ980_25910; acetolactate synthase I/III small subunit: AQ980_20860, AQ980_22815.
2) (S)-2-Acetolactate <=> 3-Hydroxy-3-methyl-2-oxobutanoic acid (R05071, EC 1.1.1.86). Catalysed by ketol-acid reductoisomerase: AQ980_20855, AQ980_22810.
3) 3-Hydroxy-3-methyl-2-oxobutanoic acid => (R)-2,3-Dihydroxy-3-methylbutanoate. (R)-2,3-Dihydroxy-3-methylbutanoate + NADP+ <=> 3-Hydroxy-3-methyl-2-oxobutanoic acid + NADPH + H+ (R04440, EC 1.1.1.86). Catalysed by ketol-acid reductoisomerase: AQ980_20855, AQ980_22810.
Alternative to steps 2-3: (S)-2-Acetolactate => (R)-2,3-Dihydroxy-3-methylbutanoate. (R)-2,3-Dihydroxy-3-methylbutanoate + NADP+ <=> (S)-2-Acetolactate + NADPH + H+ (R04439, EC 1.1.1.86). Catalysed by ketol-acid reductoisomerase: AQ980_20855, AQ980_22810.
4) (R)-2,3-Dihydroxy-3-methylbutanoate => 3-Methyl-2-oxobutanoic acid. (R)-2,3-Dihydroxy-3-methylbutanoate <=> 3-Methyl-2-oxobutanoic acid + H2O (R04441, EC 4.2.1.9). Catalysed by dihydroxy-acid dehydratase: AQ980_20850.
5) 3-Methyl-2-oxobutanoic acid <=> L-Valine. L-Valine + 2-Oxoglutarate <=> 3-Methyl-2-oxobutanoic acid + L-Glutamate (R01214, EC 2.6.1.42). Catalysed by branched-chain amino acid aminotransferase: AQ980_20870, AQ980_22825.
6) New starting compound: 2-Oxobutanoate => (S)-2-Aceto-2-hydroxybutanoate. Pyruvate + 2-Oxobutanoate <=> (S)-2-Aceto-2-hydroxybutanoate + CO2 (R08648, EC 2.2.1.6). Catalysed by acetolactate synthase I/II/III large subunit: AQ980_20865, AQ980_22820, AQ980_25910; acetolactate synthase I/III small subunit: AQ980_20860, AQ980_22815.
7) (S)-2-Aceto-2-hydroxybutanoate <=> (R)-3-Hydroxy-3-methyl-2-oxopentanoate (R05069, EC 1.1.1.86). Catalysed by ketol-acid reductoisomerase: AQ980_20855, AQ980_22810.
8) (R)-3-Hydroxy-3-methyl-2-oxopentanoate => (R)-2,3-Dihydroxy-3-methylpentanoate. (R)-2,3-Dihydroxy-3-methylpentanoate + NADP+ <=> (R)-3-Hydroxy-3-methyl-2-oxopentanoate + NADPH + H+ (R05068, EC 1.1.1.86). Catalysed by ketol-acid reductoisomerase: AQ980_20855, AQ980_22810.
9) (R)-2,3-Dihydroxy-3-methylpentanoate => (S)-3-Methyl-2-oxopentanoic acid. (R)-2,3-Dihydroxy-3-methylpentanoate <=> (S)-3-Methyl-2-oxopentanoic acid + H2O (R05070, EC 4.2.1.9). Catalysed by dihydroxy-acid dehydratase: AQ980_20850.
10) (S)-3-Methyl-2-oxopentanoic acid <=> L-Isoleucine. L-Isoleucine + 2-Oxoglutarate <=> (S)-3-Methyl-2-oxopentanoic acid + L-Glutamate (R02199, EC 2.6.1.42). Catalysed by branched-chain amino acid aminotransferase: AQ980_20870, AQ980_22825.

Leucine biosynthesis, 2-oxoisovalerate => 2-oxoisocaproate (module M00432, complete in this genome):
1) 3-Methyl-2-oxobutanoic acid + Acetyl-CoA => alpha-Isopropylmalate. alpha-Isopropylmalate + CoA <=> Acetyl-CoA + 3-Methyl-2-oxobutanoic acid + H2O (R01213, EC 2.3.3.13). Catalysed by 2-isopropylmalate synthase: AQ980_22805.
2) alpha-Isopropylmalate => (2R,3S)-3-Isopropylmalate. alpha-Isopropylmalate <=> 2-Isopropylmaleate + H2O (R03968, EC 4.2.1.33). Catalysed by 3-isopropylmalate/(R)-2-methylmalate dehydratase large subunit: AQ980_22795; 3-isopropylmalate/(R)-2-methylmalate dehydratase small subunit: leuD (AQ980_22790). Then: (2R,3S)-3-Isopropylmalate <=> 2-Isopropylmaleate + H2O (R04001, EC 4.2.1.33). Catalysed by 3-isopropylmalate/(R)-2-methylmalate dehydratase large subunit: AQ980_22795; 3-isopropylmalate/(R)-2-methylmalate dehydratase small subunit: leuD.
3) (2R,3S)-3-Isopropylmalate => 4-Methyl-2-oxopentanoate. (2R,3S)-3-Isopropylmalate + NAD+ <=> (2S)-2-Isopropyl-3-oxosuccinate + NADH + H+ (R04426, EC 1.1.1.85). Catalysed by 3-isopropylmalate dehydrogenase: AQ980_22800. Then: 4-Methyl-2-oxopentanoate + CO2 <=> (2S)-2-Isopropyl-3-oxosuccinate (R01652). Non-enzymatic.

Isoleucine biosynthesis, pyruvate => 2-oxobutanoate (module M00535, partly present):
1) Pyruvate => (R)-2-Methylmalate. Reaction R07399.
2) (R)-2-Methylmalate => 2-Methylmaleate. (R)-2-Methylmalate <=> 2-Methylmaleate + H2O (R03896, EC 4.2.1.35). Catalysed by 3-isopropylmalate/(R)-2-methylmalate dehydratase large subunit: AQ980_22795; 3-isopropylmalate/(R)-2-methylmalate dehydratase small subunit: leuD.
3) 2-Methylmaleate => D-erythro-3-Methylmalate. 2-Methylmaleate + H2O <=> D-erythro-3-Methylmalate (R03898, EC 4.2.1.35). Catalysed by 3-isopropylmalate/(R)-2-methylmalate dehydratase large subunit: AQ980_22795; 3-isopropylmalate/(R)-2-methylmalate dehydratase small subunit: leuD.
4) D-erythro-3-Methylmalate => 2-Oxobutanoate. 2-Oxobutanoate + CO2 + NADH + H+ <=> D-erythro-3-Methylmalate + NAD+ (R00994, EC 1.1.1.85). Catalysed by 3-isopropylmalate dehydrogenase: AQ980_22800.

Further reactions:
N-Acetyl-L-glutamate 5-semialdehyde => N-Acetylornithine. N-Acetylornithine + 2-Oxoglutarate <=> N-Acetyl-L-glutamate 5-semialdehyde + L-Glutamate (R02283, EC 2.6.1.11). Catalysed by acetylornithine/N-succinyldiaminopimelate aminotransferase: AQ980_09200, AQ980_16345.
Oxaloacetate + Acetyl-CoA => Citrate. Citrate + CoA <=> Acetyl-CoA + H2O + Oxaloacetate (R00351, EC 2.3.3.1). Catalysed by citrate synthase: AQ980_18190.
L-Aspartate => 4-Phospho-L-aspartate. ATP + L-Aspartate <=> ADP + 4-Phospho-L-aspartate (R00480, EC 2.7.2.4). Catalysed by aspartate kinase: AQ980_10930, AQ980_21005.
4-Phospho-L-aspartate => L-Aspartate 4-semialdehyde. L-Aspartate 4-semialdehyde + Orthophosphate + NADP+ <=> 4-Phospho-L-aspartate + NADPH + H+ (R02291, EC 1.2.1.11). Catalysed by aspartate-semialdehyde dehydrogenase: AQ980_10925, AQ980_17830.
Links 2-Oxoglutarate + L-Phenylalanine and L-Glutamate + Phenylpyruvate. L-Phenylalanine + 2-Oxoglutarate <=> Phenylpyruvate + L-Glutamate (R00694, EC 2.6.1.1). Catalysed by aspartate aminotransferase: AQ980_22060.
Links 2-Oxoglutarate + L-Tyrosine and L-Glutamate + 3-(4-Hydroxyphenyl)pyruvate. L-Tyrosine + 2-Oxoglutarate <=> 3-(4-Hydroxyphenyl)pyruvate + L-Glutamate (R00734, EC 2.6.1.1). Catalysed by aspartate aminotransferase: AQ980_22060.
2-Oxoglutarate => Succinyl-CoA. 2 Reduced ferredoxin + Succinyl-CoA + CO2 + 2 H+ <=> 2 Oxidized ferredoxin + 2-Oxoglutarate + CoA (R01197, EC 1.2.7.11, 1.2.7.3). Catalysed by 2-oxoglutarate/2-oxoacid ferredoxin oxidoreductase subunit alpha: AQ980_11055; 2-oxoglutarate/2-oxoacid ferredoxin oxidoreductase subunit beta: AQ980_11060.
2-Oxoglutarate => Succinyl-CoA. 2-Oxoglutarate + CoA + NAD+ <=> Succinyl-CoA + CO2 + NADH + H+ (R08549, EC 1.2.1.105). Catalysed by 2-oxoglutarate dehydrogenase E1 component: AQ980_23520; dihydrolipoyl dehydrogenase: AQ980_09020, AQ980_10075, acoL (AQ980_15075); 2-oxoglutarate dehydrogenase E2 component (dihydrolipoamide succinyltransferase): AQ980_23525.
2-Oxoadipate => Glutaryl-CoA. 2-Oxoadipate + CoA + NAD+ <=> Glutaryl-CoA + CO2 + NADH + H+ (R01933, EC 1.2.1.-). Catalysed by dihydrolipoyl dehydrogenase: AQ980_09020, AQ980_10075, acoL; 2-oxoglutarate dehydrogenase E2 component (dihydrolipoamide succinyltransferase): AQ980_23525.
Pyruvate => Acetyl-CoA. Pyruvate + CoA + NAD+ <=> Acetyl-CoA + CO2 + NADH + H+ (R00209, EC 1.2.1.104). Catalysed by pyruvate dehydrogenase E1 component subunit alpha: AQ980_10060; pyruvate dehydrogenase E1 component subunit beta: AQ980_10065; dihydrolipoyl dehydrogenase: AQ980_09020, AQ980_10075, acoL; pyruvate dehydrogenase E2 component (dihydrolipoyllysine-residue acetyltransferase): AQ980_10070, AQ980_15080.
Pyruvate => Acetyl-CoA. 2 Reduced ferredoxin + Acetyl-CoA + CO2 + 2 H+ <=> 2 Oxidized ferredoxin + Pyruvate + CoA (R01196, EC 1.2.7.11). Catalysed by 2-oxoglutarate/2-oxoacid ferredoxin oxidoreductase subunit alpha: AQ980_11055; 2-oxoglutarate/2-oxoacid ferredoxin oxidoreductase subunit beta: AQ980_11060.
3-Methyl-2-oxobutanoic acid => 2-Methylpropanoyl-CoA. 3-Methyl-2-oxobutanoic acid + CoA + NAD+ <=> 2-Methylpropanoyl-CoA + CO2 + NADH + H+ (R01210, EC 1.2.1.25). Catalysed by 2-oxoisovalerate dehydrogenase E1 component subunit alpha: AQ980_09025; 2-oxoisovalerate dehydrogenase E1 component subunit beta: AQ980_09030; dihydrolipoyl dehydrogenase: AQ980_09020, AQ980_10075, acoL.
2-Oxobutanoate <=> (S)-2-Aminobutanoate. (S)-2-Aminobutanoate + 2-Oxoglutarate <=> 2-Oxobutanoate + L-Glutamate (R10991, EC 2.6.1.42). Catalysed by branched-chain amino acid aminotransferase: AQ980_20870, AQ980_22825.
(S)-3-Methyl-2-oxopentanoic acid => (S)-2-Methylbutanoyl-CoA. (S)-3-Methyl-2-oxopentanoic acid + CoA + NAD+ <=> (S)-2-Methylbutanoyl-CoA + CO2 + NADH + H+ (R03171, EC 1.2.1.25). Catalysed by 2-oxoisovalerate dehydrogenase E1 component subunit alpha: AQ980_09025; 2-oxoisovalerate dehydrogenase E1 component subunit beta: AQ980_09030; dihydrolipoyl dehydrogenase: AQ980_09020, AQ980_10075, acoL.
Oxaloacetate <=> L-Aspartate. L-Aspartate + 2-Oxoglutarate <=> Oxaloacetate + L-Glutamate (R00355, EC 2.6.1.1). Catalysed by aspartate aminotransferase: AQ980_22060.
alpha-Isopropylmalate => (2R,3S)-3-Isopropylmalate. (2R,3S)-3-Isopropylmalate <=> alpha-Isopropylmalate (R10170, EC 4.2.1.33). Catalysed by 3-isopropylmalate/(R)-2-methylmalate dehydratase large subunit: AQ980_22795; 3-isopropylmalate/(R)-2-methylmalate dehydratase small subunit: leuD.
(2R,3S)-3-Isopropylmalate => 4-Methyl-2-oxopentanoate. (2R,3S)-3-Isopropylmalate + NAD+ <=> 4-Methyl-2-oxopentanoate + CO2 + NADH + H+ (R10052, EC 1.1.1.85). Catalysed by 3-isopropylmalate dehydrogenase: AQ980_22800.
4-Methyl-2-oxopentanoate <=> L-Leucine. L-Leucine + 2-Oxoglutarate <=> 4-Methyl-2-oxopentanoate + L-Glutamate (R01090, EC 2.6.1.42). Catalysed by branched-chain amino acid aminotransferase: AQ980_20870, AQ980_22825.
4-Methyl-2-oxopentanoate => 3-Methylbutanoyl-CoA. 4-Methyl-2-oxopentanoate + CoA + NAD+ <=> 3-Methylbutanoyl-CoA + CO2 + NADH + H+ (R01651, EC 1.2.1.25). Catalysed by 2-oxoisovalerate dehydrogenase E1 component subunit alpha: AQ980_09025; 2-oxoisovalerate dehydrogenase E1 component subunit beta: AQ980_09030; dihydrolipoyl dehydrogenase: AQ980_09020, AQ980_10075, acoL.
2-(2'-Methylthio)ethylmalic acid <=> 3-(2'-Methylthio)ethylmalic acid (R08620, EC 4.2.1.170). Catalysed by 3-isopropylmalate/(R)-2-methylmalate dehydratase large subunit: AQ980_22795.
Links 2-Oxo-5-methylthiopentanoic acid and Homomethionine. 2-Oxo-5-methylthiopentanoic acid + L-Amino acid <=> Homomethionine + 2-Oxo acid (R08622, EC 2.6.1.-). Catalysed by branched-chain amino acid aminotransferase: AQ980_20870, AQ980_22825.
2-(3'-Methylthio)propylmalic acid <=> 3-(3'-Methylthio)propylmalic acid (R08624, EC 4.2.1.170). Catalysed by 3-isopropylmalate/(R)-2-methylmalate dehydratase large subunit: AQ980_22795.
Links 2-Oxo-6-methylthiohexanoic acid and Dihomomethionine. 2-Oxo-6-methylthiohexanoic acid + L-Amino acid <=> Dihomomethionine + 2-Oxo acid (R08626, EC 2.6.1.-). Catalysed by branched-chain amino acid aminotransferase: AQ980_20870, AQ980_22825.
2-(4'-Methylthio)butylmalic acid <=> 3-(4'-Methylthio)butylmalic acid (R08628, EC 4.2.1.170). Catalysed by 3-isopropylmalate/(R)-2-methylmalate dehydratase large subunit: AQ980_22795.
2-(5'-Methylthio)pentylmalic acid <=> 3-(5'-Methylthio)pentylmalic acid (R08634, EC 4.2.1.170). Catalysed by 3-isopropylmalate/(R)-2-methylmalate dehydratase large subunit: AQ980_22795.
2-(6'-Methylthio)hexylmalic acid <=> 3-(6'-Methylthio)hexylmalic acid (R08641, EC 4.2.1.170). Catalysed by 3-isopropylmalate/(R)-2-methylmalate dehydratase large subunit: AQ980_22795.
2-(7'-Methylthio)heptylmalic acid <=> 3-(7'-Methylthio)heptylmalic acid (R08645, EC 4.2.1.170). Catalysed by 3-isopropylmalate/(R)-2-methylmalate dehydratase large subunit: AQ980_22795.

Modules complete in this genome:
Valine/isoleucine biosynthesis, pyruvate => valine / 2-oxobutanoate => isoleucine (M00019)
Ornithine biosynthesis, glutamate => ornithine (M00028)
Citrate cycle, first carbon oxidation, oxaloacetate => 2-oxoglutarate (M00010)
Citrate cycle, second carbon oxidation, 2-oxoglutarate => oxaloacetate (M00011)
Leucine biosynthesis, 2-oxoisovalerate => 2-oxoisocaproate (M00432)
Pyruvate oxidation, pyruvate => acetyl-CoA (M00307)
